One subsystem of metacyc_16_0_correct_with_REVERSE (sthiele/pyasp), a genome-scale metabolic model of an organism or community that the file does not name: 7 reactions.
The model file names no subsystems; reactions are grouped by the subsystem or pathway that their identifiers have in BiGG, VMH, KEGG or MetaCyc, so a group may be only a fragment of its pathway.

1. rxn04441
   kanosamine: C6H14NO5 + ATP: C10H12N5O13P3 -> H+: H + kanosamine-6-phosphate: C6H13NO8P + ADP: C10H12N5O10P2  (CCO-CYTOSOL)

2. rxn04442
   kanosamine-6-phosphate: C6H13NO8P -> 3-amino-3-deoxy-D-fructose 6-phosphate: C6H13NO8P  (CCO-CYTOSOL)

3. sedoheptulose-7-phosphate:D-glyceraldehyde-3-phosphate
   3-amino-3-deoxy-D-fructose 6-phosphate: C6H13NO8P + D-ribose-5-phosphate: C5H9O8P -> 1-deoxy-1-imino-D-erythrose 4-phosphate: C4H9NO6P + D-sedoheptulose-7-phosphate: C7H13O10P  (CCO-CYTOSOL)

4. rxn04444
   1-deoxy-1-imino-D-erythrose 4-phosphate: C4H9NO6P + phosphoenolpyruvate: C3H2O6P + H2O: H2O -> 3,4-dideoxy-4-amino-D-arabino-heptulosonate 7-phosphate: C7H12NO9P + phosphate: HO4P  (CCO-CYTOSOL)

5. rxn04445
   3,4-dideoxy-4-amino-D-arabino-heptulosonate 7-phosphate: C7H12NO9P -> 5-deoxy-5-amino-3-dehydroquinate: C7H11NO5 + phosphate: HO4P  (CCO-CYTOSOL)

6. rxn04446
   5-deoxy-5-amino-3-dehydroquinate: C7H11NO5 -> 5-deoxy-5-amino-3-dehydroshikimate: C7H9NO4 + H2O: H2O  (CCO-CYTOSOL)

7. rxn04448
   5-deoxy-5-amino-3-dehydroshikimate: C7H9NO4 -> H+: H + 3-amino-5-hydroxybenzoate: C7H6NO3 + H2O: H2O  (CCO-CYTOSOL)

Subsystem: 3-amino-5-hydroxybenzoate biosynthesis